TCA cycle II (plants and fungi) in Phenylobacterium zucineum
Subsystem of Phenylobacterium-zucineum (paromita98/RECONSTRUCTION-OF-GENOME-SCALE-METABOLIC-MODEL), a genome-scale metabolic model of Phenylobacterium zucineum. It holds 20 reactions and 7 genes.

reaction | equation | compartment | EC | gene rule | PMID
(S)-malate:NAD+ oxidoreductase | NAD + L-Malate <-> H+ + NADH + Oxaloacetate | cytosol | 1.1.1.37 | NC_011144_1_141459_142436 | -
acetyl-CoA:oxaloacetate C-acetyltransferase (thioester-hydrolysing) | H2O + Acetyl-CoA + Oxaloacetate -> H+ + CoA + Citrate | cytosol | 2.3.3.3, 2.3.3.16, 2.3.3.1, 4.1.3.7 | - | -
citrate hydroxymutase | Citrate <-> Isocitrate | cytosol | 4.2.1.3, 4.2.1.4 | - | -
Isocitrate:NAD+ oxidoreductase (decarboxylating) | NAD + Isocitrate -> CO2 + NADH + 2-Oxoglutarate | cytosol | 1.1.1.286, 1.1.1.41 | - | -
isocitrate hydro-lyase (cis-aconitate-forming) | Isocitrate <-> H2O + cis-Aconitate | cytosol | 4.2.1.3, 4.2.1.4 | - | -
citrate hydro-lyase (cis-aconitate-forming) | Citrate <-> H2O + cis-Aconitate | cytosol | 4.2.1.3, 4.2.1.4 | - | -
isocitrate hydro-lyase (cis-aconitate-forming) | D-threo-Isocitric acid <-> H2O + cis-Aconitate | cytosol | 4.2.1.3, 4.2.1.4 | - | -
isocitrate hydro-lyase (cis-aconitate-forming) | D-erythro-Isocitric acid <-> H2O + cis-Aconitate | cytosol | 4.2.1.3, 4.2.1.4 | - | -
citrate hydroxymutase | Citrate <-> D-threo-Isocitric acid | cytosol | 4.2.1.3, 4.2.1.4 | - | -
isocitrate dehydrogenase (NAD+) | NAD + D-threo-Isocitric acid -> CO2 + NADH + 2-Oxoglutarate | cytosol | 1.1.1.286, 1.1.1.41 | - | -
citrate hydroxymutase | Citrate <-> D-erythro-Isocitric acid | cytosol | 4.2.1.3, 4.2.1.4 | - | -
(S)-malate hydro-lyase (fumarate-forming) | L-Malate <-> H2O + Fumarate | cytosol | 4.2.1.2 | NC_011143_1_83157_81904 or NC_011144_1_864980_863595 | -
fumarate reductase | Fumarate + Menaquinol 8 -> Succinate + Menaquinone 8 | cytosol | 1.3.5.1 | NC_011144_1_209080_210864 or NC_011144_1_210980_211666 | -
Succinate:CoA ligase (ADP-forming) | ATP + CoA + Succinate <-> ADP + Phosphate + Succinyl-CoA | cytosol | 6.2.1.5 | NC_011144_1_146943_148133 and NC_011144_1_148147_149016 | -
fumarate reductase complex (i.e. FRD, involved in anaerobic respiration, repressed in aerobic respiration) | Succinate + Ubiquinone-8 -> Fumarate + Ubiquinol-8 | cytosol | 1.3.5.1 | NC_011144_1_209080_210864 or NC_011144_1_210980_211666 | -
fumarate reductase | Fumarate + 2-Demethylmenaquinol 8 -> Succinate + 2-Demethylmenaquinone 8 | cytosol | 1.3.5.1 | NC_011144_1_209080_210864 or NC_011144_1_210980_211666 | -
Succinic dehydrogenase | Succinate + Ubiquinone-6 -> Fumarate + Ubiquinol-6 | cytosol | 1.3.5.1 | NC_011144_1_209080_210864 or NC_011144_1_210980_211666 | -
succinate dehydrogenase (menaquinol 7:0 proton) | Fumarate [cytosol] + mql7 [extracellular space] <-> Succinate [cytosol] + Menaquinone 7 [extracellular space] | several | 1.3.5.1 | NC_011144_1_209080_210864 or NC_011144_1_210980_211666 | -
succinate dehydrogenase (methylmenaquinol 7: 0proton) | Fumarate [cytosol] + methymenaquinol 7 [extracellular space] -> Succinate [cytosol] + methylmenaquinone 7 [extracellular space] | several | 1.3.5.1 | NC_011144_1_209080_210864 or NC_011144_1_210980_211666 | -
Itaconate:CoA ligase (ADP-forming) | H+ + ATP + CoA + Itaconate <-> ADP + Phosphate + Itaconyl-CoA | cytosol | 6.2.1.5 | NC_011144_1_146943_148133 and NC_011144_1_148147_149016 | -